A KEGG organism pathway
Organism: Coxiella burnetii CbuK_Q154 (Prokaryotes > Bacteria > other Gammaproteobacteria > Coxiella)
Derived from the reference map by orthology, which does not show that the pathway is active here.

Reactions:
(S)-2-Hydroxyglutarate => 2-Oxoglutarate. (S)-2-Hydroxyglutarate + Quinone <=> 2-Oxoglutarate + Hydroquinone (R12217, EC 1.1.5.13). Catalysed by (S)-2-hydroxyglutarate dehydrogenase: CbuK_0135.
Crotonoyl-CoA => (S)-3-Hydroxybutanoyl-CoA. (S)-3-Hydroxybutanoyl-CoA <=> Crotonoyl-CoA + H2O (R03026, EC 4.2.1.17). Catalysed by 3-hydroxyacyl-CoA dehydrogenase / enoyl-CoA hydratase / 3-hydroxybutyryl-CoA epimerase: yfcX (CbuK_1262).
(S)-3-Hydroxybutanoyl-CoA <=> Acetoacetyl-CoA. (S)-3-Hydroxybutanoyl-CoA + NAD+ <=> Acetoacetyl-CoA + NADH + H+ (R01975, EC 1.1.1.35). Catalysed by 3-hydroxyacyl-CoA dehydrogenase / enoyl-CoA hydratase / 3-hydroxybutyryl-CoA epimerase: yfcX.
Acetoacetyl-CoA => Acetyl-CoA. 2 Acetyl-CoA <=> CoA + Acetoacetyl-CoA (R00238, EC 2.3.1.9). Catalysed by acetyl-CoA C-acetyltransferase: CbuK_0865, CbuK_1263.
[Dihydrolipoyllysine-residue succinyltransferase] S-glutaryldihydrolipoyllysine => Glutaryl-CoA. Glutaryl-CoA + Enzyme N6-(dihydrolipoyl)lysine <=> CoA + [Dihydrolipoyllysine-residue succinyltransferase] S-glutaryldihydrolipoyllysine (R02571, EC 2.3.1.61). Catalysed by 2-oxoglutarate dehydrogenase E2 component (dihydrolipoamide succinyltransferase): sucB (CbuK_1470).
Enzyme N6-(dihydrolipoyl)lysine => Enzyme N6-(lipoyl)lysine. Enzyme N6-(dihydrolipoyl)lysine + NAD+ <=> Enzyme N6-(lipoyl)lysine + NADH + H+ (R07618, EC 1.8.1.4). Catalysed by dihydrolipoyl dehydrogenase: lpdA (CbuK_1396).

Name of this pathway: Lysine degradation - Coxiella burnetii CbuK_Q154
KEGG pathway cbc00310
Class: Metabolism > Amino acid metabolism
